One subsystem of Lactobacillus rhamnosus strain Lrh30 (Tjmoutinho/Lactobacillus), a genome-scale metabolic model of Lacticaseibacillus rhamnosus: 8 reactions and 6 genes.
The model file names no subsystems; reactions are grouped by the subsystem or pathway that their identifiers have in BiGG, VMH, KEGG or MetaCyc, so a group may be only a fragment of its pathway.

reaction | equation | compartment | EC | gene rule | PMID
Acetyl-L,L-diaminopimelate aminotransferase | 2-Oxoglutarate + N-acetyl-LL-2,6-diaminopimelate ⇌ L-Glutamate + L-2-Acetamido-6-oxopimelate | cytosol | 2.6.1.- | 47715_._156_._peg_._1620 or 47715_._156_._peg_._2925 | -
Acetyl-CoA:L-2,3,4,5-tetrahydrodipicolinate N2-acetyltransferase | H2O + Acetyl-CoA + tetrahydrodipicolinate ⇌ CoA + L-2-Acetamido-6-oxopimelate | cytosol | 2.3.1.89 | 47715_._156_._peg_._1981 | -
N6-Acetyl-LL-2,6-diaminoheptanedioate amidohydrolase | H2O + N-acetyl-LL-2,6-diaminopimelate ⇌ Acetate + LL-2,6-Diaminopimelate | cytosol | 3.5.1.47 | 47715_._156_._peg_._1980 | -
LL-2,6-Diaminoheptanedioate 2-epimerase | LL-2,6-Diaminopimelate ⇌ meso-2,6-Diaminopimelate | cytosol | 5.1.1.7 | 47715_._156_._peg_._1985 | -
meso-2,6-diaminoheptanedioate carboxy-lyase (L-lysine-forming) | H+ + meso-2,6-Diaminopimelate ⇌ CO2 + L-Lysine | cytosol | 4.1.1.20 | 47715_._156_._peg_._1982 | -
UDP-N-acetylmuramoyl-L-alanyl-D-glutamate:(L)-meso-2,6-diaminoheptanedioate gamma-ligase (ADP-forming) | ATP + meso-2,6-Diaminopimelate + UDP-N-acetylmuramoyl-L-alanyl-D-glutamate → ADP + Phosphate + H+ + UDP-N-acetylmuramoyl-L-alanyl-D-gamma-glutamyl-meso-2-6-diaminopimelate | cytosol | 6.3.2.13 | - | -
UDP-N-acetylmuramoyl-L-alanyl-D-glutamyl-meso-2,6-diaminoheptanedioate:D-alanyl-D-alanine ligase(ADP-forming) | ATP + Ala-Ala + UDP-N-acetylmuramoyl-L-alanyl-D-gamma-glutamyl-meso-2-6-diaminopimelate → ADP + Phosphate + H+ + UDP-N-acetylmuramoyl-L-alanyl-D-glutamyl-6-carboxy-L-lysyl-D-alanyl- D-alanine | cytosol | 6.3.2.10, 6.3.2.15 | - | -
rxn03012 | L-2-Amino-6-oxopimelate → H2O + H+ + tetrahydrodipicolinate | cytosol | 3.5.99.- | - | -

Genes: 47715_._156_._peg_._1620, 47715_._156_._peg_._2925, 47715_._156_._peg_._1981, 47715_._156_._peg_._1985, 47715_._156_._peg_._1980, 47715_._156_._peg_._1982

Subsystem: Lysine biosynthesis